One subsystem of SI3_iJN1411final_flux_w_rhamnolipid_biosynthesis (liaochen1988/Source_code_for_Pseudomonas_Metabolomics_Paper), a genome-scale metabolic model of Pseudomonas putida KT2440: 3 reactions and 4 genes.
The model file names no subsystems; reactions are grouped by the subsystem or pathway that their identifiers have in BiGG, VMH, KEGG or MetaCyc, so a group may be only a fragment of its pathway.

- H + L Tryptophan -> CO2 + Tryptamine in the cytosol. L Tryptophan decarboxy lyase (EC 4.1.1.28), encoded by PP_2552.
- H2O + O2 + Tryptamine -> Hydrogen peroxide + Indole 3 acetaldehyde + Ammonium in the cytosol. Tryptamineoxygen oxidoreductase deaminating flavin containing (EC 1.4.3.4), encoded by PP_4983.
- H2O + Indole 3 acetaldehyde + NAD+ -> 2 H + Indole 3 acetate + Nicotinamide adenine dinucleotide reduced in the cytosol. aldehyde dehydrogenase indole 3 acetaldehyde NAD (EC 1.2.1.3), encoded by PP_0545 or PP_2694.

Subsystem: Tryptophan metabolism